Cysteine and methionine metabolism - Blattabacterium sp. (Blaberus giganteus)
KEGG pathway bbg00270
Organism: Blattabacterium sp. (Blaberus giganteus) (Prokaryotes > Bacteria > Bacteroidota > Blattabacterium)
The steps and any description are KEGG's general ones. This genome's genes are matched to them by orthology.
Class: Metabolism > Amino acid metabolism

[Cysteine biosynthesis, serine => cysteine (module M00021, complete in this genome)]
1. L-Serine <=> O-Acetyl-L-serine. L-Serine + Acetyl-CoA <=> O-Acetyl-L-serine + CoA (R00586, EC 2.3.1.30). Catalysed by serine O-acetyltransferase: cysE (BGIGA_354).
2. O-Acetyl-L-serine + Hydrogen sulfide => L-Cysteine. O-Acetyl-L-serine + Hydrogen sulfide <=> L-Cysteine + Acetate (R00897, EC 2.5.1.47). Catalysed by cysteine synthase: cysK (BGIGA_353).

[Methionine biosynthesis, aspartate => homoserine => methionine (module M00017, partly present)]
1. L-Aspartate => 4-Phospho-L-aspartate. ATP + L-Aspartate <=> ADP + 4-Phospho-L-aspartate (R00480, EC 2.7.2.4). Catalysed by bifunctional aspartokinase / homoserine dehydrogenase 1: thrA (BGIGA_135).
2. 4-Phospho-L-aspartate => L-Aspartate 4-semialdehyde. L-Aspartate 4-semialdehyde + Orthophosphate + NADP+ <=> 4-Phospho-L-aspartate + NADPH + H+ (R02291, EC 1.2.1.11). Catalysed by aspartate-semialdehyde dehydrogenase: asd (BGIGA_335).
3. L-Aspartate 4-semialdehyde <=> L-Homoserine. L-Homoserine + NAD+ <=> L-Aspartate 4-semialdehyde + NADH + H+ (R01773, EC 1.1.1.3). Catalysed by bifunctional aspartokinase / homoserine dehydrogenase 1: thrA. Alternatively: L-Homoserine + NADP+ <=> L-Aspartate 4-semialdehyde + NADPH + H+ (R01775, EC 1.1.1.3). Catalysed by bifunctional aspartokinase / homoserine dehydrogenase 1: thrA.
4. L-Homoserine <=> O-Succinyl-L-homoserine. Reaction R01777. No gene is listed for this step.
5. O-Succinyl-L-homoserine => L-Cystathionine. Reaction R03260. No gene is listed for this step.
6. From the product of step 3: L-Homoserine => O-Phospho-L-homoserine. ATP + L-Homoserine <=> ADP + O-Phospho-L-homoserine (R01771, EC 2.7.1.39). Catalysed by homoserine kinase: thrB (BGIGA_136).
7. O-Phospho-L-homoserine => L-Cystathionine. Reaction R13363. No gene is listed for this step.
8. L-Cystathionine => L-Homocysteine. L-Cystathionine + H2O <=> L-Homocysteine + Ammonia + Pyruvate (R01286, EC 4.4.1.13). Catalysed by cysteine-S-conjugate beta-lyase: metBC (BGIGA_071).
9. L-Homocysteine => L-Methionine. 5-Methyltetrahydropteroyltri-L-glutamate + L-Homocysteine <=> Tetrahydropteroyltri-L-glutamate + L-Methionine (R04405, EC 2.1.1.14). Catalysed by 5-methyltetrahydropteroyltriglutamate--homocysteine methyltransferase: metE (BGIGA_512).

[Further reactions]
  L-Methionine => S-Adenosyl-L-methionine. Orthophosphate + Diphosphate + S-Adenosyl-L-methionine <=> ATP + L-Methionine + H2O (R00177, EC 2.5.1.6). Catalysed by S-adenosylmethionine synthetase: metK (BGIGA_289).
  2-Oxobutanoate <=> (S)-2-Aminobutanoate. (S)-2-Aminobutanoate + 2-Oxoglutarate <=> 2-Oxobutanoate + L-Glutamate (R10991, EC 2.6.1.42). Catalysed by branched-chain amino acid aminotransferase: ilvE (BGIGA_181).
  L-Cysteine <=> Pyruvate. L-Cysteine + H2O <=> Hydrogen sulfide + Pyruvate + Ammonia (R00782, EC 4.4.1.13). Catalysed by cysteine-S-conjugate beta-lyase: metBC.
  3-Sulfino-L-alanine => 3-Sulfinylpyruvate. 3-Sulfino-L-alanine + 2-Oxoglutarate <=> 3-Sulfinylpyruvate + L-Glutamate (R02619, EC 2.6.1.1). Catalysed by aspartate aminotransferase: aspC (BGIGA_279).
  L-Cysteine <=> Mercaptopyruvate. L-Cysteine + 2-Oxoglutarate <=> Mercaptopyruvate + Glutamate (R00896, EC 2.6.1.1). Catalysed by aspartate aminotransferase: aspC.
  L-Cysteate <=> 3-Sulfopyruvate. L-Cysteate + 2-Oxoglutarate <=> 3-Sulfopyruvate + L-Glutamate (R02433, EC 2.6.1.1). Catalysed by aspartate aminotransferase: aspC.
  L-Cystine => Thiocysteine. L-Cystine + H2O <=> Pyruvate + Ammonia + Thiocysteine (R02408, EC 4.4.1.13). Catalysed by cysteine-S-conjugate beta-lyase: metBC.
  O-Phospho-L-serine <=> 3-Phosphonooxypyruvate. O-Phospho-L-serine + 2-Oxoglutarate <=> 3-Phosphonooxypyruvate + L-Glutamate (R04173, EC 2.6.1.52). Catalysed by phosphoserine aminotransferase: serC (BGIGA_208).
  3-Phosphonooxypyruvate <=> 3-Phospho-D-glycerate. 3-Phospho-D-glycerate + NAD+ <=> 3-Phosphonooxypyruvate + NADH + H+ (R01513, EC 1.1.1.95). Catalysed by D-3-phosphoglycerate dehydrogenase / 2-oxoglutarate reductase: serA (BGIGA_351).
  O-Phospho-L-serine => L-Cysteine. O-Phospho-L-serine + Hydrogen sulfide <=> L-Cysteine + Orthophosphate (R07274, EC 2.5.1.47). Catalysed by cysteine synthase: cysK.
  (2R)-3-Sulfolactate <=> 3-Sulfopyruvate. (2R)-3-Sulfolactate + NAD+ <=> 3-Sulfopyruvate + NADH + H+ (R07136, EC 1.1.1.37). Catalysed by malate dehydrogenase: mdh (BGIGA_024).

[Modules complete in this genome]
  Cysteine biosynthesis, serine => cysteine (M00021)
